A KEGG organism pathway
Organism: Salmonella enterica subsp. enterica serovar Cubana (Prokaryotes > Bacteria > Enterobacteria > Salmonella)
Genes are placed on KEGG's reference pathway by orthology. The organism may not use every step.

Reactions:
* L-Aspartate => 4-Phospho-L-aspartate. ATP + L-Aspartate <=> ADP + 4-Phospho-L-aspartate (R00480, EC 2.7.2.4). Catalysed by aspartate kinase: CFSAN002050_03930; bifunctional aspartokinase / homoserine dehydrogenase 1: thrA (CFSAN002050_06485); bifunctional aspartokinase / homoserine dehydrogenase 2: metL (CFSAN002050_03345).
* Sulfate => Adenylyl sulfate. ATP + Sulfate <=> Diphosphate + Adenylyl sulfate (R00529, EC 2.7.7.4). Catalysed by sulfate adenylyltransferase subunit 1: cysN (CFSAN002050_20985); sulfate adenylyltransferase subunit 2: CFSAN002050_20990.
* Pyruvate + L-Aspartate 4-semialdehyde => (2S,4S)-4-Hydroxy-2,3,4,5-tetrahydrodipicolinate. L-Aspartate 4-semialdehyde + Pyruvate <=> (2S,4S)-4-Hydroxy-2,3,4,5-tetrahydrodipicolinate + H2O (R10147, EC 4.3.3.7). Catalysed by 4-hydroxy-tetrahydrodipicolinate synthase: CFSAN002050_19395.
* (2S,4S)-4-Hydroxy-2,3,4,5-tetrahydrodipicolinate => 2,3,4,5-Tetrahydrodipicolinate. 2,3,4,5-Tetrahydrodipicolinate + NAD+ + H2O <=> (2S,4S)-4-Hydroxy-2,3,4,5-tetrahydrodipicolinate + NADH + H+ (R04198, EC 1.17.1.8). Catalysed by 4-hydroxy-tetrahydrodipicolinate reductase: CFSAN002050_06775.
* (2S,4S)-4-Hydroxy-2,3,4,5-tetrahydrodipicolinate => 2,3,4,5-Tetrahydrodipicolinate. 2,3,4,5-Tetrahydrodipicolinate + NADP+ + H2O <=> (2S,4S)-4-Hydroxy-2,3,4,5-tetrahydrodipicolinate + NADPH + H+ (R04199, EC 1.17.1.8). Catalysed by 4-hydroxy-tetrahydrodipicolinate reductase: CFSAN002050_06775.

Other genes on the map:
* CFSAN002050_24650: aspartate-semialdehyde dehydrogenase [K00133; EC 1.2.1.11]

This pathway is Monobactam biosynthesis - Salmonella enterica subsp. enterica serovar Cubana.
KEGG pathway seec00261
Class: Metabolism > Biosynthesis of other secondary metabolites

Monobactams are beta-lactam antibiotics containing a monocyclic beta-lactam nucleus, which is structurally different from penicillin and cephalosporin core structures with another fused ring. This diagram shows biosynthesis of nocardicin A, a naturally occurring monobactam, via the pentapeptide formed by condensation of L-4-hydroxyphenylglycine (L-pHPG), L-arginine and L-serine. Other naturally occurring monobactams are also shown but the biosynthetic pathway is not yet fully characterized. Sulfazecin and other 3-aminomonobactamic acid derivatives are derived from serine or threonine, and tabtoxinine-beta-lactam is a phytotoxin. Aztreonam, a synthetic monobactam originally isolated as SQ 26,180 from Chromobacterium violaceum, is the first clinically used monobactam.
